Valine, leucine and isoleucine biosynthesis - Spiroplasma mirum ATCC 29335
KEGG pathway smir00290
Organism: Spiroplasma mirum ATCC 29335 (Prokaryotes > Bacteria > Mycoplasmatota > Spiroplasma)
The steps and any description are KEGG's general ones. This genome's genes are matched to them by orthology.
Class: Metabolism > Amino acid metabolism

## Reactions
  Pyruvate => (S)-2-Acetolactate. (S)-2-Acetolactate + CO2 <=> 2 Pyruvate (R00226, EC 2.2.1.6). Catalysed by acetolactate synthase I/II/III large subunit: alsS (SMM_1169).
  2-Oxobutanoate => (S)-2-Aceto-2-hydroxybutanoate. Pyruvate + 2-Oxobutanoate <=> (S)-2-Aceto-2-hydroxybutanoate + CO2 (R08648, EC 2.2.1.6). Catalysed by acetolactate synthase I/II/III large subunit: alsS.
